AGORA2 Bacillus thuringiensis IBL 4222: Fatty acid oxidation
Organism: Bacillus thuringiensis IBL 4222
9 reactions and 15 genes.

reaction | equation | compartment | EC | gene rule | PMID
ACACT2r: acetyl-CoA C-acyltransferase (butanoyl-CoA) (r) | Acetyl-CoA + Butanoyl-CoA <=> 3-Oxohexanoyl-CoA + Coenzyme A | cytosol | 2.3.1.16 | BTHUR0014_RS30990 or (BTHUR0014_RS18415 or BTHUR0014_RS16305 or BTHUR0014_RS23320) or (BTHUR0014_RS23320 or BTHUR0014_RS18415 or BTHUR0014_RS16305) | -
ACACT3r: acetyl-CoA C-acyltransferase (hexanoyl-CoA) (r) | Acetyl-CoA + Hexanoyl-CoA (n-C6:0CoA) <=> 3-Oxooctanoyl-CoA + Coenzyme A | cytosol | 2.3.1.16 | BTHUR0014_RS30990 or (BTHUR0014_RS16305 or BTHUR0014_RS18415 or BTHUR0014_RS23320) | -
ACACT4r: acetyl-CoA C-acyltransferase (octanoyl-CoA) (r) | Acetyl-CoA + Octanoyl-CoA (n-C8:0CoA) <=> 3-Oxodecanoyl-CoA + Coenzyme A | cytosol | 2.3.1.16 | BTHUR0014_RS30990 or (BTHUR0014_RS16305 or BTHUR0014_RS18415 or BTHUR0014_RS23320) | -
ACACT5r: acetyl-CoA C-acyltransferase (decanoyl-CoA) (r) | Acetyl-CoA + Decanoyl-CoA (n-C10:0CoA) <=> 3-Oxododecanoyl-CoA + Coenzyme A | cytosol | 2.3.1.16 | BTHUR0014_RS30990 or (BTHUR0014_RS18415 or BTHUR0014_RS16305 or BTHUR0014_RS23320) | -
ACACT6r: acetyl-CoA C-acyltransferase (dodecanoyl-CoA) (r) | Acetyl-CoA + Dodecanoyl-CoA (n-C12:0CoA) <=> 3-Oxotetradecanoyl-CoA + Coenzyme A | cytosol | 2.3.1.16 | BTHUR0014_RS30990 or (BTHUR0014_RS23320 or BTHUR0014_RS18415 or BTHUR0014_RS16305) | -
ACACT7r: acetyl-CoA C-acyltransferase (tetradecanoyl-CoA) (r) | Acetyl-CoA + Tetradecanoyl-CoA (n-C14:0CoA) <=> 3-oxopalmitoyl-CoA(4-) + Coenzyme A | cytosol | 2.3.1.16 | BTHUR0014_RS30990 or (BTHUR0014_RS23320 or BTHUR0014_RS16305 or BTHUR0014_RS18415) | -
ACCOAC: Acetyl Coenzyme A Carboxylase | Acetyl-CoA + ATP + Bicarbonate => ADP + proton + Malonyl-CoA + hydrogenphosphate | cytosol | 6.4.1.2 | BTHUR0014_RS02275 or BTHUR0014_RS02590 | -
MCOATA: Malonyl Coenzyme A-Acp Transacylase | acyl carrier protein + Malonyl-CoA <=> Coenzyme A + Malonyl-[acyl-carrier protein] | cytosol | 2.3.1.85 | BTHUR0014_RS30320 or BTHUR0014_RS17420 | -
ACOATA: Acetyl Coenzyme A Acp Transacylase | acyl carrier protein + Acetyl-CoA <=> Acetyl-ACP + Coenzyme A | cytosol | 2.3.1.38 | BTHUR0014_RS05530 and (BTHUR0014_RS33015 or BTHUR0014_RS32965 or BTHUR0014_RS32970 or BTHUR0014_RS30355 or BTHUR0014_RS33030 or BTHUR0014_RS05535) | -

Genes: BTHUR0014_RS30990, BTHUR0014_RS18415, BTHUR0014_RS16305, BTHUR0014_RS23320, BTHUR0014_RS02275, BTHUR0014_RS02590, BTHUR0014_RS05530, BTHUR0014_RS33015, BTHUR0014_RS32965, BTHUR0014_RS32970, BTHUR0014_RS30355, BTHUR0014_RS33030, BTHUR0014_RS05535, BTHUR0014_RS30320, BTHUR0014_RS17420